Organism: Weissella confusa
Category: Metabolite Pathway / Metabolic
Propagated by homology from SMP0653510

## Description
The metabolism of 1-Acyl-sn-glycero-3-phosphoethanolamine compounds represents a tightly coordinated sequence of biosynthetic and degradative processes that connect lipid metabolism with central carbon pathways such as glycolysis. The pathway typically begins with the formation of glycerol 3-phosphate, generated through the NADPH-dependent reduction of dihydroxyacetone phosphate (DHAP) by glycerol-3-phosphate dehydrogenase, linking the lipid pathway to glycolytic intermediates. This glycerol 3-phosphate then serves as a foundational scaffold for phospholipid biosynthesis. In the first acylation step, glycerol-3-phosphate acyltransferase transfers an acyl group from a corresponding acyl-CoA (such as lauroyl-, myristoyl-, or palmitoyl-CoA) to the sn-1 position, producing a lysophosphatidic acid (LysoPA) species. A second acyl chain, typically unsaturated, is added at the sn-2 position by 1-acylglycerol-3-phosphate O-acyltransferase, forming a fully acylated phosphatidic acid (PA). This PA is then activated by CDP-diglyceride synthetase using cytidine triphosphate (CTP) to yield CDP-diacylglycerol (CDP-DG), a key intermediate in the biosynthesis of phospholipids. Through the action of phosphatidylserine synthase, L-serine is incorporated to form phosphatidylserine (PS), which is subsequently decarboxylated by phosphatidylserine decarboxylase to produce phosphatidylethanolamine (PE). This PE can then undergo N-acylation of its ethanolamine headgroup, catalyzed by phospholipase A1, which transfers an additional acyl group (often saturated) from an acyl-CoA to form 1-Acyl-sn-glycero-3-phosphoethanolamine (N-acyl-PE). At this point, the N-acyl-PE molecule may function as a membrane-associated signaling or structural lipid. However, it can also be routed back into central metabolism. Glycerophosphoryl diester phosphodiesterase hydrolyzes the compound to yield 1-acyl-sn-glycerol 3-phosphate, ethanolamine, and a proton. The liberated ethanolamine is further catabolized by ethanolamine ammonia-lyase, which converts it into acetaldehyde and ammonia. Acetaldehyde is then oxidized by acetaldehyde dehydrogenase in the presence of NAD⁺ and Coenzyme A to form acetyl-CoA, a core metabolic intermediate that feeds directly into the TCA cycle or glycolysis via the acetyl-CoA.

Pathway: 1-Acyl-sn-glycero-3-phosphoglycerol (N-C18:1) metabolism (SMP0682568)